SRR22360819_bin.4 (ParkinsonLab/Chicken_microbiome): TYR-DEG-4HPAC
Organism: an organism or community that the file does not name
18 reactions and 1 gene.

1. Tryptamine:oxygen oxidoreductase(deaminating)(flavin-containing), EC 1.4.3.21, 1.4.3.4, 1.4.3.9
   H2O + O2 + Tryptamine -> H2O2 + NH3 + Indoleacetaldehyde  (cytosol)
   Genes: k141_125283_3906_2836
   KEGG R02173; MetaNetX MNXR104952

2. Tyramine:oxygen oxidoreductase(deaminating)(flavin-containing), EC 1.4.3.21, 1.4.3.4, 1.4.3.9
   H2O + O2 + Tyramine -> H2O2 + NH3 + 4-Hydroxyphenylacetaldehyde  (cytosol)
   Genes: k141_125283_3906_2836
   KEGG R02382; MetaNetX MNXR104996

3. Aminoacetone:oxygen oxidoreductase(deaminating)(flavin-containing), EC 1.4.3.21, 1.4.3.4, 1.4.3.9
   H2O + O2 + Aminoacetone -> H2O2 + NH3 + 2-Oxopropanal  (cytosol)
   Genes: k141_125283_3906_2836
   KEGG R02529; MetaNetX MNXR95149

4. 4-[(1R)-2-Amino-1-hydroxyethyl]-1,2-benzenediol:oxygen oxidoreductase(deaminating)(flavin-containing), EC 1.4.3.21, 1.4.3.4, 1.4.3.9
   H2O + O2 + Arterenol -> H2O2 + NH3 + 3,4-Dihydroxymandelaldehyde  (cytosol)
   Genes: k141_125283_3906_2836
   KEGG R02532; MetaNetX MNXR94988

5. Phenethylamine:oxygen oxidoreductase (deaminating), EC 1.4.3.21, 1.4.3.4, 1.4.3.9
   H2O + O2 + Phenethylamine -> H2O2 + NH3 + alpha-Tolualdehyde  (cytosol)
   Genes: k141_125283_3906_2836
   KEGG R02613; MetaNetX MNXR102461

6. 5-Hydroxytryptamine:oxygen oxidoreductase(deaminating)(flavin-containing), EC 1.4.3.21, 1.4.3.4, 1.4.3.9
   H2O + O2 + Serotonin -> H2O2 + NH3 + 5-Hydroxyindoleacetaldehyde  (cytosol)
   Genes: k141_125283_3906_2836
   KEGG R02908; MetaNetX MNXR95082

7. 4-[(1R)-1-Hydroxy-2-(methylamino)ethyl]-1,2-benzenediol:oxygen oxidoreductase(deaminating)(flavin-containing), EC 1.4.3.21, 1.4.3.4, 1.4.3.9
   H2O + O2 + L-Adrenaline -> H2O2 + 3,4-Dihydroxymandelaldehyde + Methanamine  (cytosol)
   Genes: k141_125283_3906_2836
   KEGG R02919; MetaNetX MNXR107825

8. N-Acetylputrescine:oxygen oxidoreductase(deaminating)(flavin-containing), EC 1.4.3.21, 1.4.3.4, 1.4.3.9
   H2O + O2 + N-Acetylputrescine -> H2O2 + NH3 + N4-Acetylaminobutanal  (cytosol)
   Genes: k141_125283_3906_2836
   KEGG R04025; MetaNetX MNXR95900

9. 4-(2-Aminoethyl)-1,2-benzenediol:oxygen oxidoreductase(deaminating)(flavin-containing), EC 1.4.3.21, 1.4.3.4, 1.4.3.9
   H2O + O2 + Dopamine -> H2O2 + NH3 + Protocatechuatealdehyde  (cytosol)
   Genes: k141_125283_3906_2836
   KEGG R04300; MetaNetX MNXR94989

10. N-Methylhistamine:oxygen oxidoreductase (deaminating) (copper-containing), EC 1.4.3.21, 1.4.3.4, 1.4.3.9
   H2O + O2 + 3-Methylhistamine -> H2O2 + NH3 + Methylimidazoleacetaldehyde  (cytosol)
   Genes: k141_125283_3906_2836
   KEGG R04674; MetaNetX MNXR109037

11. 3-Methoxytyramine:oxygen oxidoreductase (deaminating) (copper-containing), EC 1.4.3.21, 1.4.3.4, 1.4.3.9
   H2O + O2 + 3-Methoxytyramine -> H2O2 + NH3 + 3-Methoxy-4-hydroxyphenylacetaldehyde  (cytosol)
   Genes: k141_125283_3906_2836
   KEGG R04890; MetaNetX MNXR94931

12. L-Normetanephrine:oxygen oxidoreductase (deaminating) (copper-containing), EC 1.4.3.21, 1.4.3.4, 1.4.3.9
   H2O + O2 + L-Normetanephrine -> H2O2 + NH3 + 3-Methoxy-4-hydroxyphenylglycolaldehyde  (cytosol)
   Genes: k141_125283_3906_2836
   KEGG R04893; MetaNetX MNXR109198

13. L-Metanephrine:oxygen oxidoreductase (deaminating) (flavin-containing), EC 1.4.3.21, 1.4.3.4, 1.4.3.9
   H2O + O2 + L-Metanephrine -> H2O2 + Methanamine + 3-Methoxy-4-hydroxyphenylglycolaldehyde  (cytosol)
   Genes: k141_125283_3906_2836
   KEGG R04894; MetaNetX MNXR109199

14. 3-Hydroxykynurenamine:oxygen oxidoreductase(deaminating)(flavin-containing), EC 1.4.3.21, 1.4.3.4, 1.4.3.9
   O2 + 3-Hydroxykynurenamine -> H2O2 + NH3 + Quinoline-4,8-diol  (cytosol)
   Genes: k141_125283_3906_2836
   KEGG R04907; MetaNetX MNXR94907

15. 5-Hydroxykynurenamine:oxygen oxidoreductase(deaminating)(flavin-containing), EC 1.4.3.21, 1.4.3.4, 1.4.3.9
   O2 + 5-Hydroxykynurenamine -> H2O2 + NH3 + Quinoline-4,6-diol  (cytosol)
   Genes: k141_125283_3906_2836

16. didemethylcitalopram:oxygen oxidoreductase(deaminating)(flavin-containing), EC 1.4.3.21, 1.4.3.4, 1.4.3.9
   H2O + O2 + Didemethylcitalopram -> H2O2 + NH3 + Citalopram aldehyde  (cytosol)
   Genes: k141_125283_3906_2836
   KEGG R08348; MetaNetX MNXR97217

17. Citalopram:oxygen oxidoreductase(deaminating)(flavin-containing), EC 1.4.3.21, 1.4.3.4, 1.4.3.9
   H2O + O2 + Citalopram -> H2O2 + Citalopram aldehyde + (CH3)2NH  (cytosol)
   Genes: k141_125283_3906_2836
   KEGG R08346; MetaNetX MNXR111897

18. Demethylcitalopram:oxygen oxidoreductase(deaminating)(flavin-containing), EC 1.4.3.21, 1.4.3.4, 1.4.3.9
   H2O + O2 + Demethylcitalopram -> H2O2 + Methanamine + Citalopram aldehyde  (cytosol)
   Genes: k141_125283_3906_2836
   KEGG R08347; MetaNetX MNXR111898